Lactobacillus helveticus strain KLDS1.8701 (Tjmoutinho/Lactobacillus): Transport
Organism: Lactobacillus helveticus
90 reactions and 50 genes.
The model file names no subsystems; reactions are grouped by the subsystem or pathway that their identifiers have in BiGG, VMH, KEGG or MetaCyc, so a group may be only a fragment of its pathway.

- H2O [cytosol] + ATP [cytosol] + L-methionine R-oxide [extracellular] => ADP [cytosol] + Phosphate [cytosol] + H+ [cytosol] + L-methionine R-oxide [cytosol]. L-methionine R-oxide transport via ABC system, encoded by 1587_._22_._peg_._1581 and 1587_._22_._peg_._1583.
- H2O [cytosol] + ATP [cytosol] + Pb [cytosol] => ADP [cytosol] + Phosphate [cytosol] + H+ [cytosol] + Pb [extracellular]. Lead (Pb+2) ABC transporter, encoded by 1587_._22_._peg_._1377 or 1587_._22_._peg_._177.
- Glycine [extracellular] + H+ [extracellular] <=> Glycine [cytosol] + H+ [cytosol]. glycine transport in/out via proton symport (EC 2.A.3.1.-), encoded by 1587_._22_._peg_._2117 or 1587_._22_._peg_._92.
- H2O [cytosol] + ATP [cytosol] + L-alanylglycine [extracellular] => ADP [cytosol] + Phosphate [cytosol] + H+ [cytosol] + L-alanylglycine [cytosol]. oligopeptide-transporting ATPase (EC 3.6.3.23, 3.A.1.5.-), encoded by (1587_._22_._peg_._1100 or 1587_._22_._peg_._440) or (1587_._22_._peg_._1102 or 1587_._22_._peg_._438) or (1587_._22_._peg_._1099 or 1587_._22_._peg_._439) or (1587_._22_._peg_._1103 or 1587_._22_._peg_._1104 or 1587_._22_._peg_._434 or 1587_._22_._peg_._435 or 1587_._22_._peg_._952).
- H2O [cytosol] + ATP [cytosol] + ala-L-Thr-L [extracellular] => ADP [cytosol] + Phosphate [cytosol] + H+ [cytosol] + ala-L-Thr-L [cytosol]. Dipeptide transport via ABC system (ala-thr) (EC 3.A.1.5.-), encoded by (1587_._22_._peg_._1100 or 1587_._22_._peg_._440) or (1587_._22_._peg_._1102 or 1587_._22_._peg_._438) or (1587_._22_._peg_._1099 or 1587_._22_._peg_._439) or (1587_._22_._peg_._1103 or 1587_._22_._peg_._1104 or 1587_._22_._peg_._434 or 1587_._22_._peg_._435 or 1587_._22_._peg_._952).
- H2O [cytosol] + ATP [cytosol] + ala-L-glu-L [extracellular] => ADP [cytosol] + Phosphate [cytosol] + H+ [cytosol] + ala-L-glu-L [cytosol]. Dipeptide transport via ABC system (ala-glu) (EC 3.A.1.5.-), encoded by (1587_._22_._peg_._1100 or 1587_._22_._peg_._440) or (1587_._22_._peg_._1102 or 1587_._22_._peg_._438) or (1587_._22_._peg_._1099 or 1587_._22_._peg_._439) or (1587_._22_._peg_._1103 or 1587_._22_._peg_._1104 or 1587_._22_._peg_._434 or 1587_._22_._peg_._435 or 1587_._22_._peg_._952).
- Phosphoenolpyruvate [cytosol] + Salicin [extracellular] <=> Pyruvate [cytosol] + Salicin-6P [cytosol]. salicin transport via PEP:Pyr PTS, encoded by 1587_._22_._peg_._1822 and 1587_._22_._peg_._1822 and 1587_._22_._peg_._1822 and 1587_._22_._peg_._1928.
- Phosphoenolpyruvate [cytosol] + GLUM [extracellular] <=> Pyruvate [cytosol] + D-Glucosamine phosphate [cytosol]. D-glucosamine transport via PEP:Pyr PTS, encoded by 1587_._22_._peg_._1928.
- Phosphoenolpyruvate [cytosol] + D-Fructose [extracellular] <=> Pyruvate [cytosol] + D-fructose-1-phosphate [cytosol]. D-fructose transport via PEP:Pyr PTS, encoded by 1587_._22_._peg_._1928 and 1587_._22_._peg_._2251 and 1587_._22_._peg_._2251 and 1587_._22_._peg_._2251.
- Phosphoenolpyruvate [cytosol] + D-Mannitol [extracellular] <=> Pyruvate [cytosol] + D-mannitol-1-phosphate [cytosol]. mannitol transport via PEP:Pyr PTS, encoded by 1587_._22_._peg_._1928.
- Phosphoenolpyruvate [cytosol] + Maltose [extracellular] <=> Pyruvate [cytosol] + maltose-6-phosphate [cytosol]. maltose transport via PEP:Pyr PTS, encoded by 1587_._22_._peg_._1928.
- Phosphoenolpyruvate [cytosol] + Sucrose [extracellular] <=> Pyruvate [cytosol] + 6-Phosphosucrose [cytosol]. sucrose transport via PEP:Pyr PTS, encoded by 1587_._22_._peg_._1928 and 1587_._22_._peg_._661 and 1587_._22_._peg_._661.
- Phosphoenolpyruvate [cytosol] + Dulcose [extracellular] <=> Pyruvate [cytosol] + Galactitol 1-phosphate [cytosol]. Galactitol transport via PEP:Pyr PTS, encoded by 1587_._22_._peg_._1928.
- Phosphoenolpyruvate [cytosol] + N-Acetyl-D-glucosamine [extracellular] <=> Pyruvate [cytosol] + N-Acetyl-D-glucosamine 6-phosphate [cytosol]. N-Acetyl-D-glucosamine transport via PEP:Pyr PTS, encoded by 1587_._22_._peg_._1928.
- Phosphoenolpyruvate [cytosol] + Ursin [extracellular] <=> Pyruvate [cytosol] + Arbutin-6P [cytosol]. arbutin transport via PEP:Pyr PTS, encoded by 1587_._22_._peg_._1822 and 1587_._22_._peg_._1822 and 1587_._22_._peg_._1822 and 1587_._22_._peg_._1928.
- Phosphoenolpyruvate [cytosol] + Sorbitol [extracellular] <=> Pyruvate [cytosol] + Sorbitol 6-phosphate [cytosol]. D-sorbitol transport via PEP:Pyr PTS, encoded by 1587_._22_._peg_._1928.
- Phosphoenolpyruvate [cytosol] + D-Mannose [extracellular] <=> Pyruvate [cytosol] + D-mannose-6-phosphate [cytosol]. D-mannose transport via PEP:Pyr PTS, encoded by 1587_._22_._peg_._2122 or (1587_._22_._peg_._1928 and 1587_._22_._peg_._2123 and 1587_._22_._peg_._2124 and 1587_._22_._peg_._2124).
- D-Glucose [extracellular] + Phosphoenolpyruvate [cytosol] <=> Pyruvate [cytosol] + D-glucose-6-phosphate [cytosol]. D-glucose transport via PEP:Pyr PTS, encoded by 1587_._22_._peg_._1928.
- Phosphoenolpyruvate [cytosol] + TRHL [extracellular] <=> Pyruvate [cytosol] + Trehalose 6-phosphate [cytosol]. trehalose transport via PEP:Pyr PTS, encoded by 1587_._22_._peg_._1928.
- Phosphoenolpyruvate [cytosol] + CELB [extracellular] <=> Pyruvate [cytosol] + cellobiose 6-phoshate [cytosol]. cellobiose transport via PEP:Pyr PTS, encoded by 1587_._22_._peg_._1603 or 1587_._22_._peg_._1605 or 1587_._22_._peg_._1957.
- H2O [cytosol] + ATP [cytosol] + Cd2+ [cytosol] => ADP [cytosol] + Phosphate [cytosol] + H+ [cytosol] + Cd2+ [extracellular]. Cadmium-translocating P-type ATPase (EC 3.6.3.3, 3.6.3.46, 3.A.3.-.-), encoded by 1587_._22_._peg_._1377 or 1587_._22_._peg_._177.
- H2O [cytosol] + ATP [cytosol] + Glycerol-3-phosphate [extracellular] => ADP [cytosol] + Phosphate [cytosol] + H+ [cytosol] + Glycerol-3-phosphate [cytosol]. ATP phosphohydrolase (glycerol-3-phosphate-importing) (EC 3.6.3.20, 7.6.2.j), encoded by 1587_._22_._peg_._2147 or 1587_._22_._peg_._2145.
- H2O [cytosol] => H2O [extracellular]. H2Ot5, no gene assigned.
- H2O [cytosol] + ATP [cytosol] + Cys-Gly [extracellular] => ADP [cytosol] + Phosphate [cytosol] + H+ [cytosol] + Cys-Gly [cytosol]. oligopeptide-transporting ATPase (EC 3.6.3.23, 3.A.1.5.-), encoded by (1587_._22_._peg_._1100 or 1587_._22_._peg_._440) or (1587_._22_._peg_._1102 or 1587_._22_._peg_._438) or (1587_._22_._peg_._1099 or 1587_._22_._peg_._439) or (1587_._22_._peg_._1103 or 1587_._22_._peg_._1104 or 1587_._22_._peg_._434 or 1587_._22_._peg_._435 or 1587_._22_._peg_._952).
- NH3 [extracellular] <=> NH3 [cytosol]. Ammonia transport via diffusion, encoded by 1587_._22_._peg_._170.
- H2O [cytosol] + ATP [cytosol] + Gly-Met [extracellular] => ADP [cytosol] + Phosphate [cytosol] + H+ [cytosol] + Gly-Met [cytosol]. oligopeptide-transporting ATPase (EC 3.6.3.23, 3.A.1.5.-), encoded by (1587_._22_._peg_._1100 or 1587_._22_._peg_._440) or (1587_._22_._peg_._1102 or 1587_._22_._peg_._438) or (1587_._22_._peg_._1099 or 1587_._22_._peg_._439) or (1587_._22_._peg_._1103 or 1587_._22_._peg_._1104 or 1587_._22_._peg_._434 or 1587_._22_._peg_._435 or 1587_._22_._peg_._952).
- H2O [cytosol] + ATP [cytosol] + Phosphate [extracellular] <=> ADP [cytosol] + 2 Phosphate [cytosol] + H+ [cytosol]. phosphate-transporting ATPase (EC 3.6.3.27, 3.A.1.7.-, 7.3.2.1), encoded by (1587_._22_._peg_._616 or 1587_._22_._peg_._617) and 1587_._22_._peg_._613 and 1587_._22_._peg_._614 and 1587_._22_._peg_._615.
- H2O [cytosol] + ATP [cytosol] + L-Methionine [extracellular] => ADP [cytosol] + Phosphate [cytosol] + L-Methionine [cytosol] + H+ [cytosol]. nonpolar-amino-acid-transporting ATPase (EC 3.6.3.22), encoded by 1587_._22_._peg_._1581 and 1587_._22_._peg_._1583.
- H2O [cytosol] + ATP [cytosol] + Zn2+ [extracellular] => ADP [cytosol] + Phosphate [cytosol] + Zn2+ [cytosol] + H+ [cytosol]. zinc transport via ABC system (EC 3.A.1.15.-, 7.2.2.s), encoded by 1587_._22_._peg_._2248.
- H2O [cytosol] + ATP [cytosol] + ala-L-asp-L [extracellular] => ADP [cytosol] + Phosphate [cytosol] + H+ [cytosol] + ala-L-asp-L [cytosol]. oligopeptide-transporting ATPase (EC 3.6.3.23, 3.A.1.5.-), encoded by (1587_._22_._peg_._1100 or 1587_._22_._peg_._440) or (1587_._22_._peg_._1102 or 1587_._22_._peg_._438) or (1587_._22_._peg_._1099 or 1587_._22_._peg_._439) or (1587_._22_._peg_._1103 or 1587_._22_._peg_._1104 or 1587_._22_._peg_._434 or 1587_._22_._peg_._435 or 1587_._22_._peg_._952).
- H2O [cytosol] + ATP [cytosol] + Gly-Phe [extracellular] => ADP [cytosol] + Phosphate [cytosol] + H+ [cytosol] + Gly-Phe [cytosol]. Gly-Phe ABC transporters (EC 3.A.1.5.-), encoded by (1587_._22_._peg_._1100 or 1587_._22_._peg_._440) or (1587_._22_._peg_._1102 or 1587_._22_._peg_._438) or (1587_._22_._peg_._1099 or 1587_._22_._peg_._439) or (1587_._22_._peg_._1103 or 1587_._22_._peg_._1104 or 1587_._22_._peg_._434 or 1587_._22_._peg_._435 or 1587_._22_._peg_._952).
- H+ [extracellular] + D-Serine [extracellular] <=> H+ [cytosol] + D-Serine [cytosol]. D-serine transport via proton symport (EC 2.A.3.1.-), encoded by 1587_._22_._peg_._2117 or 1587_._22_._peg_._92.
- L-Serine [extracellular] + H+ [extracellular] <=> L-Serine [cytosol] + H+ [cytosol]. SERt2 (EC 2.A.42.-.-), encoded by 1587_._22_._peg_._2117 or 1587_._22_._peg_._92.
- H2O [cytosol] + ATP [cytosol] + D-Methionine [extracellular] => ADP [cytosol] + Phosphate [cytosol] + H+ [cytosol] + D-Methionine [cytosol]. D-methionine transport via ABC system (EC 7.4.2.j), encoded by 1587_._22_._peg_._1581 and 1587_._22_._peg_._1583.
- H2O [cytosol] + ATP [cytosol] + Gly-Cys [extracellular] => ADP [cytosol] + Phosphate [cytosol] + H+ [cytosol] + Gly-Cys [cytosol]. Gly-Cys ABC transporters (EC 3.A.1.5.-), encoded by (1587_._22_._peg_._1100 or 1587_._22_._peg_._440) or (1587_._22_._peg_._1102 or 1587_._22_._peg_._438) or (1587_._22_._peg_._1099 or 1587_._22_._peg_._439) or (1587_._22_._peg_._1103 or 1587_._22_._peg_._1104 or 1587_._22_._peg_._434 or 1587_._22_._peg_._435 or 1587_._22_._peg_._952).
- H+ [extracellular] + XAN [extracellular] <=> H+ [cytosol] + XAN [cytosol]. Xanthine ion-coupled transport (EC 2.A.40.-.-), encoded by 1587_._22_._peg_._477.
- H2O [cytosol] + ATP [cytosol] + Gly-Gln [extracellular] => ADP [cytosol] + Phosphate [cytosol] + H+ [cytosol] + Gly-Gln [cytosol]. oligopeptide-transporting ATPase (EC 3.6.3.23, 3.A.1.5.-), encoded by (1587_._22_._peg_._1100 or 1587_._22_._peg_._440) or (1587_._22_._peg_._1102 or 1587_._22_._peg_._438) or (1587_._22_._peg_._1099 or 1587_._22_._peg_._439) or (1587_._22_._peg_._1103 or 1587_._22_._peg_._1104 or 1587_._22_._peg_._434 or 1587_._22_._peg_._435 or 1587_._22_._peg_._952).
- H+ [extracellular] + Riboflavin [extracellular] <=> H+ [cytosol] + Riboflavin [cytosol]. riboflavin transport in via proton symport, encoded by 1587_._22_._peg_._1492 or 1587_._22_._peg_._1495.
- H+ [extracellular] + D-Alanine [extracellular] <=> H+ [cytosol] + D-Alanine [cytosol]. D-alanine transport via proton symport (EC 2.A.3.1.-), encoded by (1587_._22_._peg_._2117 or 1587_._22_._peg_._92) or (1587_._22_._peg_._2117 or 1587_._22_._peg_._92).
- H2O [cytosol] + ATP [cytosol] + Gly-Tyr [extracellular] => ADP [cytosol] + Phosphate [cytosol] + H+ [cytosol] + Gly-Tyr [cytosol]. Gly-Try ABC transporters (EC 3.A.1.5.-), encoded by (1587_._22_._peg_._1100 or 1587_._22_._peg_._440) or (1587_._22_._peg_._1102 or 1587_._22_._peg_._438) or (1587_._22_._peg_._1099 or 1587_._22_._peg_._439) or (1587_._22_._peg_._1103 or 1587_._22_._peg_._1104 or 1587_._22_._peg_._434 or 1587_._22_._peg_._435 or 1587_._22_._peg_._952).
- H2O [cytosol] + ATP [cytosol] + fe3 [extracellular] => ADP [cytosol] + Phosphate [cytosol] + H+ [cytosol] + fe3 [cytosol]. ATP phosphohydrolase (ferric-ion-transporting) (EC 3.6.3.30, 7.2.2.e), no gene assigned.
- H+ [cytosol] + Na+ [extracellular] <=> H+ [extracellular] + Na+ [cytosol]. Proton sodium antiport, encoded by 1587_._22_._peg_._137 or 1587_._22_._peg_._137.
- Co2+ [cytosol] <=> Co2+ [extracellular]. cobalt transport in/out via permease (no H+), encoded by 1587_._22_._peg_._2140.
- H2O [cytosol] + ATP [cytosol] + L-Methionine S-oxide [extracellular] => ADP [cytosol] + Phosphate [cytosol] + H+ [cytosol] + L-Methionine S-oxide [cytosol]. L-methionine S-oxide transport via ABC system, encoded by 1587_._22_._peg_._1581 and 1587_._22_._peg_._1583.
- H2O [cytosol] + ATP [cytosol] + Hg2+ [cytosol] => ADP [cytosol] + Phosphate [cytosol] + H+ [cytosol] + Hg2+ [extracellular]. Mercury (Hg+2) ABC transporter, encoded by 1587_._22_._peg_._1377 or 1587_._22_._peg_._177.
- H2O [cytosol] + ATP [cytosol] + Ala-Leu [extracellular] => ADP [cytosol] + Phosphate [cytosol] + H+ [cytosol] + Ala-Leu [cytosol]. oligopeptide-transporting ATPase (EC 3.6.3.23, 3.A.1.5.-), encoded by (1587_._22_._peg_._1100 or 1587_._22_._peg_._440) or (1587_._22_._peg_._1102 or 1587_._22_._peg_._438) or (1587_._22_._peg_._1099 or 1587_._22_._peg_._439) or (1587_._22_._peg_._1103 or 1587_._22_._peg_._1104 or 1587_._22_._peg_._434 or 1587_._22_._peg_._435 or 1587_._22_._peg_._952).
- H2O [cytosol] + ATP [cytosol] + gly-asp-L [extracellular] => ADP [cytosol] + Phosphate [cytosol] + H+ [cytosol] + gly-asp-L [cytosol]. oligopeptide-transporting ATPase (EC 3.6.3.23), encoded by (1587_._22_._peg_._1100 or 1587_._22_._peg_._440) or (1587_._22_._peg_._1102 or 1587_._22_._peg_._438) or (1587_._22_._peg_._1099 or 1587_._22_._peg_._439) or (1587_._22_._peg_._1103 or 1587_._22_._peg_._1104 or 1587_._22_._peg_._434 or 1587_._22_._peg_._435 or 1587_._22_._peg_._952).
- H+ [extracellular] + HYXN [extracellular] <=> H+ [cytosol] + HYXN [cytosol]. Hypoxanthine ion-coupled transport, encoded by 1587_._22_._peg_._161 or 1587_._22_._peg_._166 or 1587_._22_._peg_._172.
- H2O [cytosol] + ATP [cytosol] + gly-pro-L [extracellular] => ADP [cytosol] + Phosphate [cytosol] + H+ [cytosol] + gly-pro-L [cytosol]. Dipeptide transport via ABC system (gly-pro-L) (EC 3.A.1.5.-), encoded by (1587_._22_._peg_._1100 or 1587_._22_._peg_._440) or (1587_._22_._peg_._1102 or 1587_._22_._peg_._438) or (1587_._22_._peg_._1099 or 1587_._22_._peg_._439) or (1587_._22_._peg_._1103 or 1587_._22_._peg_._1104 or 1587_._22_._peg_._434 or 1587_._22_._peg_._435 or 1587_._22_._peg_._952).
- H2O [cytosol] + ATP [cytosol] + Gly-Leu [extracellular] => ADP [cytosol] + Phosphate [cytosol] + H+ [cytosol] + Gly-Leu [cytosol]. Gly-Leu ABC transporters (EC 3.A.1.5.-), encoded by (1587_._22_._peg_._1100 or 1587_._22_._peg_._440) or (1587_._22_._peg_._1102 or 1587_._22_._peg_._438) or (1587_._22_._peg_._1099 or 1587_._22_._peg_._439) or (1587_._22_._peg_._1103 or 1587_._22_._peg_._1104 or 1587_._22_._peg_._434 or 1587_._22_._peg_._435 or 1587_._22_._peg_._952).
- H2O [cytosol] + ATP [cytosol] + BIOT [extracellular] => ADP [cytosol] + Phosphate [cytosol] + H+ [cytosol] + BIOT [cytosol]. Biotin ABC transporter, encoded by 1587_._22_._peg_._10.
- O2 [extracellular] <=> O2 [cytosol]. O2 transport via diffusion, no gene assigned.
- H2O [cytosol] + ATP [cytosol] + gly-glu-L [extracellular] => ADP [cytosol] + Phosphate [cytosol] + H+ [cytosol] + gly-glu-L [cytosol]. Dipeptide transport via ABC system (gly-glu), encoded by (1587_._22_._peg_._1100 or 1587_._22_._peg_._440) or (1587_._22_._peg_._1102 or 1587_._22_._peg_._438) or (1587_._22_._peg_._1099 or 1587_._22_._peg_._439) or (1587_._22_._peg_._1103 or 1587_._22_._peg_._1104 or 1587_._22_._peg_._434 or 1587_._22_._peg_._435 or 1587_._22_._peg_._952).
- H2O [cytosol] + ATP [cytosol] + Ala-Gln [extracellular] => ADP [cytosol] + Phosphate [cytosol] + H+ [cytosol] + Ala-Gln [cytosol]. oligopeptide-transporting ATPase (EC 3.6.3.23, 3.A.1.5.-), encoded by (1587_._22_._peg_._1100 or 1587_._22_._peg_._440) or (1587_._22_._peg_._1102 or 1587_._22_._peg_._438) or (1587_._22_._peg_._1099 or 1587_._22_._peg_._439) or (1587_._22_._peg_._1103 or 1587_._22_._peg_._1104 or 1587_._22_._peg_._434 or 1587_._22_._peg_._435 or 1587_._22_._peg_._952).
- H+ [extracellular] + Uracil [extracellular] <=> H+ [cytosol] + Uracil [cytosol]. Uracil permease (EC 2.A.40.-.-), encoded by 1587_._22_._peg_._2020.
- H2O [cytosol] + ATP [cytosol] + L-Glutamine [extracellular] => ADP [cytosol] + Phosphate [cytosol] + L-Glutamine [cytosol] + H+ [cytosol]. ATP phosphohydrolase (polar-amino-acid-importing) (EC 3.6.3.21, 7.4.2.1), encoded by 1587_._22_._peg_._2005.
- H2O [cytosol] + ATP [cytosol] + met-L-ala-L [extracellular] => ADP [cytosol] + Phosphate [cytosol] + H+ [cytosol] + met-L-ala-L [cytosol]. Dipeptide transport via ABC system (met-ala) (EC 3.A.1.5.-), encoded by (1587_._22_._peg_._1100 or 1587_._22_._peg_._440) or (1587_._22_._peg_._1102 or 1587_._22_._peg_._438) or (1587_._22_._peg_._1099 or 1587_._22_._peg_._439) or (1587_._22_._peg_._1103 or 1587_._22_._peg_._1104 or 1587_._22_._peg_._434 or 1587_._22_._peg_._435 or 1587_._22_._peg_._952).
- H2O [cytosol] + ATP [cytosol] + gly-asn-L [extracellular] => ADP [cytosol] + Phosphate [cytosol] + H+ [cytosol] + gly-asn-L [cytosol]. Dipeptide transport via ABC system (gly-asn) (EC 3.A.1.5.-), encoded by (1587_._22_._peg_._1100 or 1587_._22_._peg_._440) or (1587_._22_._peg_._1102 or 1587_._22_._peg_._438) or (1587_._22_._peg_._1099 or 1587_._22_._peg_._439) or (1587_._22_._peg_._1103 or 1587_._22_._peg_._1104 or 1587_._22_._peg_._434 or 1587_._22_._peg_._435 or 1587_._22_._peg_._952).
- K+ [extracellular] <=> K+ [cytosol]. Potassium uptake (EC 1.A.1.-.-), encoded by 1587_._22_._peg_._697.
- H2O [cytosol] + ATP [cytosol] + Ala-His [extracellular] => ADP [cytosol] + Phosphate [cytosol] + H+ [cytosol] + Ala-His [cytosol]. oligopeptide-transporting ATPase (EC 3.6.3.23, 3.A.1.5.-), encoded by (1587_._22_._peg_._1100 or 1587_._22_._peg_._440) or (1587_._22_._peg_._1102 or 1587_._22_._peg_._438) or (1587_._22_._peg_._1099 or 1587_._22_._peg_._439) or (1587_._22_._peg_._1103 or 1587_._22_._peg_._1104 or 1587_._22_._peg_._434 or 1587_._22_._peg_._435 or 1587_._22_._peg_._952).
- H2O [cytosol] + ATP [cytosol] + Thiamin [extracellular] => ADP [cytosol] + Phosphate [cytosol] + H+ [cytosol] + Thiamin [cytosol]. thiamine transport via ABC system (EC 7.6.2.p), encoded by 1587_._22_._peg_._328 and 1587_._22_._peg_._329.
- CO2 [extracellular] <=> CO2 [cytosol]. CO2 transporter via diffusion, no gene assigned.
- H+ [extracellular] + Folate [extracellular] => H+ [cytosol] + Folate [cytosol]. folate transport via proton simport, no gene assigned.
- H2O [cytosol] + ATP [cytosol] + meso-2,6-Diaminopimelate [extracellular] => ADP [cytosol] + Phosphate [cytosol] + H+ [cytosol] + meso-2,6-Diaminopimelate [cytosol]. M-diaminopimelic acid ABC transport (EC 7.4.2.-), no gene assigned.
- H+ [extracellular] + Deoxyadenosine [extracellular] => H+ [cytosol] + Deoxyadenosine [cytosol]. Transport of deoxyadenosine, extracellular, no gene assigned.
- H2O [cytosol] + ATP [cytosol] + L-Valine [extracellular] => ADP [cytosol] + Phosphate [cytosol] + H+ [cytosol] + L-Valine [cytosol]. nonpolar-amino-acid-transporting ATPase (EC 3.6.3.22), no gene assigned.
- H+ [extracellular] + ocdca [extracellular] => H+ [cytosol] + ocdca [cytosol]. Octadecanoate transport via proton symport, no gene assigned.
- H2O [cytosol] + ATP [cytosol] + L-Lysine [extracellular] => ADP [cytosol] + Phosphate [cytosol] + L-Lysine [cytosol] + H+ [cytosol]. ATP phosphohydrolase (polar-amino-acid-importing) (EC 3.6.3.21), no gene assigned.
- dGTP [extracellular] => dGTP [cytosol]. Dinucleoside transport (dGTP), no gene assigned.
- Ca2+ [extracellular] + H+ [cytosol] => Ca2+ [cytosol] + H+ [extracellular]. calcium transport in/out via proton antiporter (EC 2.A.19.-.-), no gene assigned.
- Mn2+ [extracellular] + H+ [extracellular] => Mn2+ [cytosol] + H+ [cytosol]. manganese transport in via proton symport (EC 2.A.55.-.-), no gene assigned.
- Menaquinone 7 [extracellular] => Menaquinone 7 [cytosol]. Menaquinone transport, no gene assigned.
- Sulfate [extracellular] + H+ [extracellular] => Sulfate [cytosol] + H+ [cytosol]. sulfate transport in via proton symport (EC 2.A.53.-.-), no gene assigned.
- H2O [cytosol] + ATP [cytosol] + Heme [extracellular] => ADP [cytosol] + Phosphate [cytosol] + Heme [cytosol] + H+ [cytosol]. Heme transport via ABC system, no gene assigned.
- H2O [cytosol] + ATP [cytosol] + Spermidine [extracellular] => ADP [cytosol] + Phosphate [cytosol] + H+ [cytosol] + Spermidine [cytosol]. spermidine transport via ABC system (EC 3.6.3.31), no gene assigned.
- H+ [extracellular] + Adenosine [extracellular] => H+ [cytosol] + Adenosine [cytosol]. ADNt2r, no gene assigned.
- H2O [cytosol] + ATP [cytosol] + Cobinamide [extracellular] => ADP [cytosol] + Phosphate [cytosol] + H+ [cytosol] + Cobinamide [cytosol]. Cobinamide transport via ABC system (EC 7.6.2.g), no gene assigned.
- H2O [cytosol] + ATP [cytosol] + L-Isoleucine [extracellular] => ADP [cytosol] + Phosphate [cytosol] + H+ [cytosol] + L-Isoleucine [cytosol]. nonpolar-amino-acid-transporting ATPase (EC 3.6.3.22), no gene assigned.
- CoA [extracellular] => CoA [cytosol]. CoA transporter, no gene assigned.
- NADP [extracellular] => NADP [cytosol]. NADP transporter, no gene assigned.
- GTP [extracellular] => GTP [cytosol]. Nucleoside transport (GTP), no gene assigned.
- H2O [cytosol] + ATP [cytosol] + Putrescine [extracellular] => ADP [cytosol] + Phosphate [cytosol] + H+ [cytosol] + Putrescine [cytosol]. putrescine transport via ABC system (EC 3.6.3.31), no gene assigned.
- Cl- [extracellular] => Cl- [cytosol]. chlorideion transport out via diffusion, no gene assigned.
- NAD [cytosol] + 2.8 H+ [extracellular] + 2-Demethylmenaquinol 8 [cytosol] => NADH [cytosol] + 3.8 H+ [cytosol] + 2-Demethylmenaquinone 8 [cytosol]. NADH dehydrogenase (demethylmenaquinone-8 & 2.8 protons) (EC 1.6.5.3), no gene assigned.
- H2O [cytosol] + ATP [cytosol] + L-Arginine [extracellular] => ADP [cytosol] + Phosphate [cytosol] + L-Arginine [cytosol] + H+ [cytosol]. ATP phosphohydrolase (polar-amino-acid-importing) (EC 3.6.3.21, 3.A.1.3.-), no gene assigned.
- L-Tryptophan [extracellular] + H+ [extracellular] => L-Tryptophan [cytosol] + H+ [cytosol]. L-tryptophan transport in via proton symport (EC 2.A.3.1.-), no gene assigned.
- H2O [cytosol] + ATP [cytosol] + Cu2+ [extracellular] => ADP [cytosol] + Phosphate [cytosol] + Cu2+ [cytosol] + H+ [cytosol]. Copper transport via ABC system, encoded by 1587_._22_._peg_._1377 or 1587_._22_._peg_._177.
- H2O [cytosol] + ATP [cytosol] + Cu2+ [cytosol] => ADP [cytosol] + Phosphate [cytosol] + Cu2+ [extracellular] + H+ [cytosol]. Copper-transporting ATPase (EC 3.6.3.-, 3.6.3.4, 3.A.3.-.-), encoded by 1587_._22_._peg_._1377 or 1587_._22_._peg_._177.
- H2O [cytosol] + ATP [cytosol] + Mg [extracellular] => ADP [cytosol] + Phosphate [cytosol] + H+ [cytosol] + Mg [cytosol]. Mg2+-importing ATPase (EC 3.6.3.2, 7.2.2.m), no gene assigned.
- Mg [cytosol] <=> Mg [extracellular]. magnesium transport in/out via permease (no H+) (EC 1.A.35.-.-), encoded by 1587_._22_._peg_._2140.

Genes: 1587_._22_._peg_._1581, 1587_._22_._peg_._1583, 1587_._22_._peg_._1377, 1587_._22_._peg_._177, 1587_._22_._peg_._2117, 1587_._22_._peg_._92, 1587_._22_._peg_._1100, 1587_._22_._peg_._440, 1587_._22_._peg_._1102, 1587_._22_._peg_._438, 1587_._22_._peg_._1099, 1587_._22_._peg_._439, 1587_._22_._peg_._1103, 1587_._22_._peg_._1104, 1587_._22_._peg_._434, 1587_._22_._peg_._435, 1587_._22_._peg_._952, 1587_._22_._peg_._1822, 1587_._22_._peg_._1928, 1587_._22_._peg_._2251, 1587_._22_._peg_._2147, 1587_._22_._peg_._2145, 1587_._22_._peg_._170, 1587_._22_._peg_._616, 1587_._22_._peg_._617, 1587_._22_._peg_._613, 1587_._22_._peg_._614, 1587_._22_._peg_._615, 1587_._22_._peg_._2248, 1587_._22_._peg_._661, 1587_._22_._peg_._477, 1587_._22_._peg_._1492, 1587_._22_._peg_._1495, 1587_._22_._peg_._2122, 1587_._22_._peg_._2123, 1587_._22_._peg_._2124, 1587_._22_._peg_._137, 1587_._22_._peg_._2140, 1587_._22_._peg_._161, 1587_._22_._peg_._166, 1587_._22_._peg_._172, 1587_._22_._peg_._10, 1587_._22_._peg_._2020, 1587_._22_._peg_._2005, 1587_._22_._peg_._697, 1587_._22_._peg_._328, 1587_._22_._peg_._329, 1587_._22_._peg_._1603, 1587_._22_._peg_._1605, 1587_._22_._peg_._1957